One subsystem of Lactobacillus plantarum strain P31 (Tjmoutinho/Lactobacillus), a genome-scale metabolic model of Lactiplantibacillus plantarum: 7 reactions and 7 genes.
The model file names no subsystems; reactions are grouped by the subsystem or pathway that their identifiers have in BiGG, VMH, KEGG or MetaCyc, so a group may be only a fragment of its pathway.

1. (R)-Glycerate:NAD+ oxidoreductase, EC 1.1.1.60
   NAD + Glycerate ⇌ NADH + H+ + Tartronate semialdehyde  (cytosol)
   Genes: 1590_._328_._peg_._2873 or 1590_._328_._peg_._2873

2. (R)-Glycerate:NADP+ oxidoreductase, EC 1.1.1.60
   NADP + Glycerate ⇌ NADPH + H+ + Tartronate semialdehyde  (cytosol)
   Genes: 1590_._328_._peg_._2873 or 1590_._328_._peg_._2873

3. (R,R)-tartrate hydro-lyase (oxaloacetate-forming), EC 4.2.1.32
   Tartrate → H2O + Oxaloacetate  (cytosol)
   Genes: 1590_._328_._peg_._1457 or 1590_._328_._peg_._1456

4. Glycolate:NADP+ oxidoreductase, EC 1.1.1.26, 1.1.1.79
   NADP + Glycolate ⇌ NADPH + Glyoxalate + H+  (cytosol)
   Genes: 1590_._328_._peg_._2229 and 1590_._328_._peg_._2229

5. Glycolate:NAD+ oxidoreductase, EC 1.1.1.26, 1.1.1.29, 1.1.99.14
   NAD + Glycolate ⇌ NADH + Glyoxalate + H+  (cytosol)
   Genes: (1590_._328_._peg_._2229 and 1590_._328_._peg_._2229) or 1590_._328_._peg_._2229

6. glycine synthase, EC 1.4.4.2, 1.8.1.4, 2.1.2.10
   NAD + Glycine + Tetrahydrofolate ⇌ NADH + CO2 + NH3 + 5-10-Methylenetetrahydrofolate  (cytosol)
   Genes: 1590_._328_._peg_._3046

7. hydroxypyruvate carboxy-lyase (glycolaldehyde-forming), EC 4.1.1.40
   H+ + Hydroxypyruvate ⇌ CO2 + Glycolaldehyde  (cytosol)
   Genes: 1590_._328_._peg_._1270 or 1590_._328_._peg_._2655

Genes: 1590_._328_._peg_._2873, 1590_._328_._peg_._1457, 1590_._328_._peg_._1456, 1590_._328_._peg_._2229, 1590_._328_._peg_._3046, 1590_._328_._peg_._1270, 1590_._328_._peg_._2655

Subsystem: Glyoxylate and dicarboxylate metabolism